One subsystem of Path2Models BMID000000142700, a genome-scale metabolic model of Clostridium stercorarium subsp. stercorarium (strain ATCC 35414 / DSM 8532 / NCIMB 11754): 3 reactions and 2 genes.
The model assigns no subsystems; reactions are grouped by the KEGG pathway of their KEGG reaction, so a group may be only a fragment of its pathway. Arrows are two-way because the pipeline did not curate directions.

reaction | equation | compartment | EC | gene rule | PMID
D-glyceraldehyde-3-phosphate aldose-ketose-isomerase | glycerone phosphate ⇌ D-glyceraldehyde 3-phosphate | intracellular | 5.3.1.1 | Clst_1986 | -
myo-Inositol:NAD+ 2-oxidoreductase | H(+) + NADH(2-) + 2,4,6/3,5-pentahydroxycyclohexanone ⇌ myo-inositol + NAD(+) | intracellular | 1.1.1.18 | Clst_0989 | -
D-chiro-inositol:NAD+ oxidoreductase | H(+) + NADH(2-) + 2D-2,3,5/4,6-pentahydroxycyclohexanone ⇌ 1D-chiro-inositol + NAD(+) | intracellular | 1.1.1.18, 1.1.1.n6 | Clst_0989 | -

Genes: Clst_1986, Clst_0989

Subsystem: Inositol phosphate metabolism